One subsystem of 2702.152 (emmamglass/bacterialvaginosis_interactions), a genome-scale metabolic model of Gardnerella vaginalis: 7 reactions and 8 genes.
The model file names no subsystems; reactions are grouped by the subsystem or pathway that their identifiers have in BiGG, VMH, KEGG or MetaCyc, so a group may be only a fragment of its pathway.
Gene identifiers with a prefix, such as bcor:BCOR_0138, appear to be sequence matches in KEGG and can belong to other species.

1. Digalactosyl-diacylglycerol galactohydrolase, EC 3.2.1.22
   2,3-Di-O-acyl-1-O-(6-O-alpha-D-galactosyl-beta-D-galactosyl)-D- glycerol + H2O <-> MGDG + alpha-D-Galactose  (cytosol)
   Genes: bcor:BCOR_0138

2. Sn-Glycerol-3-Phosphate Phosphohydrolase, EC 3.1.3.21
   Glycerol-3-phosphate + H2O -> Glycerol + Phosphate  (cytosol)
   Genes: gvh:HMPREF9231_0959 or goq:ACH46_11765

3. Phosphatidylglycerol:Membrane-Derived-Oligosaccharide-D-Glucose Glycerophosphotransferase, EC 2.7.8.20
   Diglucosyl-diacylglycerol + Phosphatidylglycerol <-> Glycerophosphoglycoglycerolipid + 1,2-Diacyl-sn-glycerol  (cytosol)
   Genes: ctet:BN906_02139

4. UDPglucose:1,2-diacylglycerol 3-D-glucosyltransferase, EC 2.4.1.157, 2.4.1.336
   1,2-Diacyl-sn-glycerol + UDP-glucose <-> Glcbeta1->3acyl2Gro + UDP  (cytosol)
   Genes: gvg:HMPREF0421_20434

5. ATP:1,2-diacylglycerol 3-phosphotransferase, EC 2.7.1.107
   ATP + 1,2-Diacyl-sn-glycerol <-> ADP + H+ + 1,2-diacyl-sn-glycerol 3-phosphate  (cytosol)
   Genes: bdn:BBDE_0462 or apr:Apre_0330

6. Diacylglycerol Acylhydrolase, EC 3.1.1.3, 3.1.1.79
   H2O + 1,2-Diacyl-sn-glycerol <-> Glyceride + Carboxylic acid + H+  (cytosol)
   Genes: pbw:D172_005850

7. Triacylglycerol acylhydrolase, EC 3.1.1.3
   Triglyceride + H2O <-> 1,2-Diacyl-sn-glycerol + Fatty acid + H+  (cytosol)
   Genes: pbw:D172_005850

Genes: gvg:HMPREF0421_20434, bcor:BCOR_0138, gvh:HMPREF9231_0959, goq:ACH46_11765, bdn:BBDE_0462, apr:Apre_0330, ctet:BN906_02139, pbw:D172_005850

Subsystem: Glycerolipid metabolism